Limosilactobacillus_vaginalis_MAG_01__testmultiplegenomes.RAST.fbamodel (TheMEMOLab/SalmonMicrobialGenomeAtlas_SMGA): Alanine, aspartate and glutamate metabolism
Organism: Limosilactobacillus vaginalis
9 reactions and 13 genes.
The model file names no subsystems; reactions are grouped by the subsystem or pathway that their identifiers have in BiGG, VMH, KEGG or MetaCyc, so a group may be only a fragment of its pathway.

reaction | equation | compartment | EC | gene rule | PMID
rxn00416_c0: L-aspartate:L-glutamine amido-ligase (AMP-forming) | H2O + ATP + L-Aspartate + L-Glutamine => PPi + AMP + L-Glutamate + 2 H+ + L-Asparagine | cytosol_0 | 6.3.5.4 | Limosilactobacillus_vaginalis_MAG_01__testmultiplegenomes.RAST.CDS.726 | -
rxn00555_c0: L glutamine D fructose 6 phosphate isomerase deaminating | L-Glutamine + D-fructose-6-phosphate <=> L-Glutamate + D-Glucosamine phosphate | cytosol_0 | 2.6.1.16 | Limosilactobacillus_vaginalis_MAG_01__testmultiplegenomes.RAST.CDS.506 | -
rxn00260_c0: L-Aspartate:2-oxoglutarate aminotransferase | 2-Oxoglutarate + L-Aspartate <=> L-Glutamate + Oxaloacetate | cytosol_0 | 2.6.1.1 | Limosilactobacillus_vaginalis_MAG_01__testmultiplegenomes.RAST.CDS.894 or (Limosilactobacillus_vaginalis_MAG_01__testmultiplegenomes.RAST.CDS.283 or Limosilactobacillus_vaginalis_MAG_01__testmultiplegenomes.RAST.CDS.79) | -
rxn00340_c0: L-Aspartate:ammonia ligase (AMP-forming) | ATP + NH3 + L-Aspartate => PPi + AMP + 2 H+ + L-Asparagine | cytosol_0 | 6.3.1.1, 6.3.5.4 | Limosilactobacillus_vaginalis_MAG_01__testmultiplegenomes.RAST.CDS.294 | -
rxn00348_c0: aspartate racemase | L-Aspartate <=> D-Aspartate | cytosol_0 | 5.1.1.13 | Limosilactobacillus_vaginalis_MAG_01__testmultiplegenomes.RAST.CDS.715 or Limosilactobacillus_vaginalis_MAG_01__testmultiplegenomes.RAST.CDS.216 | -
rxn00113_c0: Carbon dioxide ammonia ligase ADP forming carbamate phosphorylating | H2O + 2 ATP + CO2 + NH3 => 2 ADP + Phosphate + 3 H+ + Carbamoylphosphate | cytosol_0 | 6.3.4.16, 6.3.4.16- | Limosilactobacillus_vaginalis_MAG_01__testmultiplegenomes.RAST.CDS.223 | -
rxn00189_c0: L-Glutamine amidohydrolase | H2O + L-Glutamine => NH3 + L-Glutamate | cytosol_0 | 3.5.1.2, 3.5.1.38, 6.3.5.4 | Limosilactobacillus_vaginalis_MAG_01__testmultiplegenomes.RAST.CDS.431 or Limosilactobacillus_vaginalis_MAG_01__testmultiplegenomes.RAST.CDS.451 | -
rxn01434_c0: L-Citrulline:L-aspartate ligase (AMP-forming) | ATP + L-Aspartate + Citrulline => PPi + AMP + 2 H+ + L-Argininosuccinate | cytosol_0 | 6.3.4.5 | Limosilactobacillus_vaginalis_MAG_01__testmultiplegenomes.RAST.CDS.957 | -
rxn00802_c0: 2 Nomega L argininosuccinate arginine lyase fumarate forming | L-Argininosuccinate <=> L-Arginine + Fumarate | cytosol_0 | 4.3.2.1 | Limosilactobacillus_vaginalis_MAG_01__testmultiplegenomes.RAST.CDS.956 | -